methyl ketone biosynthesis (engineered) in an organism or community that the file does not name
Subsystem of GCA_002925905.1 (dienerlab/2026_strain_course), a genome-scale metabolic model of an organism or community that the file does not name. It holds 46 reactions and 5 genes.

reaction | equation | compartment | EC | gene rule | PMID
(S)-3-Hydroxybutanoyl-CoA:NAD+ oxidoreductase | NAD + (S)-3-Hydroxybutyryl-CoA <-> H+ + NADH + Acetoacetyl-CoA | cytosol | 1.1.1.35 | PRDB01000001_1_455 or PRDB01000007_1_10 or PRDB01000009_1_36 | -
3-Hydroxypropionyl-CoA hydro-lyase | 3-Hydroxypropanoyl-CoA <-> H2O + Acrylyl-CoA | cytosol | 4.2.1.17 | PRDB01000001_1_455 or PRDB01000007_1_8 or PRDB01000007_1_9 or PRDB01000009_1_36 | -
3-Hydroxyisopentyl-CoA hydro-lyase | 3-Hydroxyisovaleryl-CoA <-> H2O + H+ + Dimethylacryloyl-CoA | cytosol | 4.2.1.17 | PRDB01000001_1_455 or PRDB01000007_1_8 or PRDB01000007_1_9 or PRDB01000009_1_36 | -
(S)-3-Hydroxydodecanoyl-CoA hydro-lyase | (S)-3-Hydroxydodecanoyl-CoA <-> H2O + (2E)-Dodecenoyl-CoA | cytosol | 4.2.1.17 | PRDB01000001_1_455 or PRDB01000007_1_8 or PRDB01000007_1_9 or PRDB01000009_1_36 | -
(2S,3S)-3-Hydroxy-2-methylbutanoyl-CoA hydro-liase | 2-methyl-3-hydroxy-butyryl-CoA <-> H2O + Tiglyl-CoA | cytosol | 4.2.1.17 | PRDB01000001_1_455 or PRDB01000007_1_8 or PRDB01000007_1_9 or PRDB01000009_1_36 | -
Enoyl-CoA-hydratase-1 | H2O + H+ + Tiglyl-CoA <-> 3-Hydroxy-2-methyl-butyryl-CoA | cytosol | 4.2.1.17 | PRDB01000001_1_455 or PRDB01000007_1_8 or PRDB01000007_1_9 or PRDB01000009_1_36 | -
(S)-3-Hydroxyisobutyryl-CoA hydro-lyase | H2O + Methacrylyl-CoA <-> (S)-3-Hydroxyisobutyryl-CoA | cytosol | 4.2.1.17 | PRDB01000001_1_455 or PRDB01000007_1_8 or PRDB01000007_1_9 or PRDB01000009_1_36 | -
(S)-3-Hydroxyhexadecanoyl-CoA:NAD+ oxidoreductase | NAD + (S)-3-Hydroxyhexadecanoyl-CoA <-> H+ + NADH + 3-Oxopalmitoyl-CoA | cytosol | 1.1.1.35 | PRDB01000001_1_455 or PRDB01000007_1_10 or PRDB01000009_1_36 | -
(S)-3-Hydroxyhexadecanoyl-CoA hydro-lyase | (S)-3-Hydroxyhexadecanoyl-CoA <-> H2O + (2E)-Hexadecenoyl-CoA | cytosol | 4.2.1.17 | PRDB01000001_1_455 or PRDB01000007_1_8 or PRDB01000007_1_9 or PRDB01000009_1_36 | -
(S)-3-Hydroxydodecanoyl-CoA:NAD+ oxidoreductase | NAD + (S)-3-Hydroxydodecanoyl-CoA <-> H+ + NADH + 3-Oxododecanoyl-CoA | cytosol | 1.1.1.35 | PRDB01000001_1_455 or PRDB01000007_1_10 or PRDB01000009_1_36 | -
(S)-Hydroxydecanoyl-CoA:NAD+ oxidoreductase | NAD + (S)-Hydroxydecanoyl-CoA <-> H+ + NADH + 3-Oxodecanoyl-CoA | cytosol | 1.1.1.35 | PRDB01000001_1_455 or PRDB01000007_1_10 or PRDB01000009_1_36 | -
(S)-Hydroxydecanoyl-CoA hydro-lyase | (S)-Hydroxydecanoyl-CoA <-> H2O + (2E)-Decenoyl-CoA | cytosol | 4.2.1.17 | PRDB01000001_1_455 or PRDB01000007_1_8 or PRDB01000007_1_9 or PRDB01000009_1_36 | -
(S)-Hydroxyoctanoyl-CoA:NAD+ oxidoreductase | NAD + (S)-Hydroxyoctanoyl-CoA <-> H+ + NADH + 3-Oxooctanoyl-CoA | cytosol | 1.1.1.35 | PRDB01000001_1_455 or PRDB01000007_1_10 or PRDB01000009_1_36 | -
(S)-Hydroxyoctanoyl-CoA hydro-lyase | (S)-Hydroxyoctanoyl-CoA <-> H2O + (2E)-Octenoyl-CoA | cytosol | 4.2.1.17 | PRDB01000001_1_455 or PRDB01000007_1_8 or PRDB01000007_1_9 or PRDB01000009_1_36 | -
(S)-Hydroxyhexanoyl-CoA:NAD+ oxidoreductase | NAD + (S)-Hydroxyhexanoyl-CoA <-> H+ + NADH + 3-Oxohexanoyl-CoA | cytosol | 1.1.1.35 | PRDB01000001_1_455 or PRDB01000007_1_10 or PRDB01000009_1_36 | -
(S)-Hydroxyhexanoyl-CoA hydro-lyase | (S)-Hydroxyhexanoyl-CoA <-> H2O + (2E)-Hexenoyl-CoA | cytosol | 4.2.1.17 | PRDB01000001_1_455 or PRDB01000007_1_8 or PRDB01000007_1_9 or PRDB01000009_1_36 | -
3alpha,7alpha,24-trihydroxy-5beta-cholestanoyl-CoA:NAD+ oxidoreductase | NAD + 3alpha,7alpha,24-Trihydroxy-5beta-cholestanoyl-CoA <-> H+ + NADH + 3alpha,7alpha-Dihydroxy-5beta-24-oxocholestanoyl-CoA | cytosol | 1.1.1.35 | PRDB01000001_1_455 or PRDB01000007_1_10 or PRDB01000009_1_36 | -
3alpha,7alpha,12alpha,24-tetrahydroxy-5beta-cholestanoyl-CoA:NAD+ oxidoreductase | NAD + 3alpha,7alpha,12alpha,24-Tetrahydroxy-5beta-cholestanoyl-CoA <-> H+ + NADH + 3alpha,7alpha,12alpha-Trihydroxy-5beta-24-oxocholestanoyl-CoA | cytosol | 1.1.1.35 | PRDB01000001_1_455 or PRDB01000007_1_10 or PRDB01000009_1_36 | -
3alpha,7alpha,12alpha,24-tetrahydroxy-5beta-cholestanoyl-CoA:NAD+ oxidoreductase | NAD + (24R,25R)-3alpha,7alpha,12alpha,24-Tetrahydroxy-5beta-cholestan-26- oyl-CoA <-> H+ + NADH + 3alpha,7alpha,12alpha-Trihydroxy-5beta-24-oxocholestanoyl-CoA | cytosol | 1.1.1.35 | PRDB01000001_1_455 or PRDB01000007_1_10 or PRDB01000009_1_36 | -
(3S)-3-Hydroxyacyl-CoA:NAD+ oxidoreductase | NAD + (Hydroxymethylphenyl)succinyl-CoA <-> H+ + NADH + Benzoylsuccinyl-CoA | cytosol | 1.1.1.35 | PRDB01000001_1_455 or PRDB01000007_1_10 or PRDB01000009_1_36 | -
cis-2-Methyl-5-isopropylhexa-2,5-dienoyl-CoA hydro-lyase | H2O + cis-2-Methyl-5-isopropylhexa-2,5-dienoyl-CoA <-> 3-Hydroxy-2,6-dimethyl-5-methylene-heptanoyl-CoA | cytosol | 4.2.1.17 | PRDB01000001_1_455 or PRDB01000007_1_8 or PRDB01000007_1_9 or PRDB01000009_1_36 | -
trans-2-Methyl-5-isopropylhexa-2,5-dienoyl-CoA hydro-lyase | H2O + trans-2-Methyl-5-isopropylhexa-2,5-dienoyl-CoA <-> 3-Hydroxy-2,6-dimethyl-5-methylene-heptanoyl-CoA | cytosol | 4.2.1.17 | PRDB01000001_1_455 or PRDB01000007_1_8 or PRDB01000007_1_9 or PRDB01000009_1_36 | -
(S)-3-hydroxyacyl-CoA:NAD+ oxidoreductase | H+ + NADH + 3-Oxoadipyl-CoA -> NAD + (3S)-3-Hydroxyadipyl-CoA | cytosol | 1.1.1.35 | PRDB01000001_1_455 or PRDB01000007_1_10 or PRDB01000009_1_36 | -
(3S)-3-hydroxyacyl-CoA hydro-lyase | H2O + 5-Carboxy-2-pentenoyl-CoA <-> H+ + (3S)-3-Hydroxyadipyl-CoA | cytosol | 4.2.1.17 | PRDB01000001_1_455 or PRDB01000007_1_8 or PRDB01000007_1_9 or PRDB01000009_1_36 | -
(3S)-3-Hydroxyacyl-CoA:NAD+ oxidoreductase | NAD + (S)-3-Hydroxyacyl-CoA <-> H+ + NADH + 3-Oxoacyl-CoA | cytosol | 1.1.1.35 | PRDB01000001_1_455 or PRDB01000007_1_10 or PRDB01000009_1_36 | -
(3S)-3-Hydroxyacyl-CoA hydro-lyase | (S)-3-Hydroxyacyl-CoA <-> H2O + trans-2-Enoyl-CoA | cytosol | 4.2.1.17 | PRDB01000001_1_455 or PRDB01000007_1_8 or PRDB01000007_1_9 or PRDB01000009_1_36 | -
(3R)-3-Hydroxyacyl-CoA hydro-lyase | (R)-3-Hydroxyacyl-CoA <-> H2O + cis-2,3-Dehydroacyl-CoA | cytosol | 4.2.1.17 | PRDB01000001_1_455 or PRDB01000007_1_8 or PRDB01000007_1_9 or PRDB01000009_1_36 | -
(S)-3-Hydroxytetradecanoyl-CoA:NAD+ oxidoreductase | H+ + NADH + 3-Oxotetradecanoyl-CoA -> NAD + (S)-3-Hydroxytetradecanoyl-CoA | cytosol | 1.1.1.35 | PRDB01000001_1_455 or PRDB01000007_1_10 or PRDB01000009_1_36 | -
(S)-3-Hydroxytetradecanoyl-CoA hydro-lyase | (S)-3-Hydroxytetradecanoyl-CoA <-> H2O + (2E)-Tetradecenoyl-CoA | cytosol | 4.2.1.17 | PRDB01000001_1_455 or PRDB01000007_1_8 or PRDB01000007_1_9 or PRDB01000009_1_36 | -
rxn07679 | 3-Hydroxy-OPC8-CoA <-> H2O + trans-2-Enoyl-OPC8-CoA | cytosol | 4.2.1.17 | PRDB01000001_1_455 or PRDB01000007_1_8 or PRDB01000007_1_9 or PRDB01000009_1_36 | -
rxn07680 | NAD + 3-Hydroxy-OPC8-CoA <-> H+ + NADH + 3-Oxo-OPC8-CoA | cytosol | 1.1.1.35 | PRDB01000001_1_455 or PRDB01000007_1_10 or PRDB01000009_1_36 | -
rxn07683 | 3-Hydroxy-OPC6-CoA <-> H2O + trans-2-Enoyl-OPC6-CoA | cytosol | 4.2.1.17 | PRDB01000001_1_455 or PRDB01000007_1_8 or PRDB01000007_1_9 or PRDB01000009_1_36 | -
rxn07684 | NAD + 3-Hydroxy-OPC6-CoA <-> H+ + NADH + 3-Oxo-OPC6-CoA | cytosol | 1.1.1.35 | PRDB01000001_1_455 or PRDB01000007_1_10 or PRDB01000009_1_36 | -
rxn07687 | 3-Hydroxy-OPC4-CoA <-> H2O + trans-2-Enoyl-OPC4-CoA | cytosol | 4.2.1.17 | PRDB01000001_1_455 or PRDB01000007_1_8 or PRDB01000007_1_9 or PRDB01000009_1_36 | -
rxn07688 | NAD + 3-Hydroxy-OPC4-CoA <-> H+ + NADH + 3-Oxo-OPC4-CoA | cytosol | 1.1.1.35 | PRDB01000001_1_455 or PRDB01000007_1_10 or PRDB01000009_1_36 | -
3-hydroxy-5-methylhex-4-enoyl-CoA hydro-lyase | H2O + (2E)-5-Methylhexa-2,4-dienoyl-CoA <-> 3-Hydroxy-5-methylhex-4-enoyl-CoA | cytosol | 4.2.1.17 | PRDB01000001_1_455 or PRDB01000007_1_8 or PRDB01000007_1_9 or PRDB01000009_1_36 | -
3-hydroxy-5-methylhex-4-enoyl-CoA:NAD+ oxidoreductase | NAD + 3-Hydroxy-5-methylhex-4-enoyl-CoA <-> H+ + NADH + 5-Methyl-3-oxo-4-hexenoyl-CoA | cytosol | 1.1.1.35 | PRDB01000001_1_455 or PRDB01000007_1_10 or PRDB01000009_1_36 | -
3-hydroxyacyl-CoA dehydratase (3-hydroxyoctadecanoyl-CoA) | (S)-3-Hydroxyoctadecanoyl-CoA <-> H2O + (2E)-Octadecenoyl-CoA | cytosol | 4.2.1.17 | PRDB01000001_1_455 or PRDB01000007_1_8 or PRDB01000007_1_9 or PRDB01000009_1_36 | -
3-hydroxyacyl-CoA dehydrogenase (3-oxooctadecanoyl-CoA) | NAD + (S)-3-Hydroxyoctadecanoyl-CoA -> H+ + NADH + 3-Oxostearoyl-CoA | cytosol | 1.1.1.35 | PRDB01000001_1_455 or PRDB01000007_1_10 or PRDB01000009_1_36 | -
acyl-CoA oxidase (octadecanoyl-CoA), peroxisomal | H+ + O2 + strcoa -> H2O2 + (2E)-Octadecenoyl-CoA | cytosol | 1.3.3.6 | - | -
acyl-CoA oxidase (hexadecanoyl-CoA), peroxisomal | O2 + Palmitoyl-CoA -> H2O2 + (2E)-Hexadecenoyl-CoA | cytosol | 1.3.3.6 | - | -
acyl-CoA oxidase | O2 + Myristoyl-CoA -> H2O2 + (2E)-Tetradecenoyl-CoA | cytosol | 1.3.3.6 | - | -
acyl-CoA oxidase (dodecanoyl-CoA), peroxisomal | O2 + Lauroyl-CoA -> H2O2 + (2E)-Dodecenoyl-CoA | cytosol | 1.3.3.6 | - | -
acyl-CoA oxidase (decanoyl-CoA), peroxisomal | O2 + Decanoyl-CoA -> H2O2 + (2E)-Decenoyl-CoA | cytosol | 1.3.3.6 | - | -
Enoyl-CoA hydratase | H2O + H+ + Methacrylyl-CoA <-> 3-Hydroxyisobutyryl-CoA | cytosol | 4.2.1.17 | PRDB01000001_1_455 or PRDB01000007_1_8 or PRDB01000007_1_9 or PRDB01000009_1_36 | -
3-Hydroxy-2-methylpropanoate:NAD+ oxidoreductase | NAD + (2R)-3-hydroxy-2-methylpropanoate <-> H+ + NADH + (2S)-2-methyl-3-oxopropanoate | cytosol | 1.1.1.35 | PRDB01000001_1_455 or PRDB01000007_1_10 or PRDB01000009_1_36 | -

Genes: PRDB01000001_1_455, PRDB01000007_1_10, PRDB01000009_1_36, PRDB01000007_1_8, PRDB01000007_1_9